Transport in Gardnerella pickettii 00703Bmash
Subsystem of 698958.3 (emmamglass/bacterialvaginosis_interactions), a genome-scale metabolic model of Gardnerella pickettii 00703Bmash. It holds 67 reactions.
The model file names no subsystems; reactions are grouped by the subsystem or pathway that their identifiers have in BiGG, VMH, KEGG or MetaCyc, so a group may be only a fragment of its pathway.

- Quinolinate [extracellular] ⇌ Quinolinate [cytosol]. Quinolinate reversible mitochondrial transport, no gene assigned.
- tetracosanoate [extracellular] ⇌ tetracosanoate [cytosol]. fatty acid peroxisomal transport, no gene assigned.
- dAMP [extracellular] ⇌ dAMP [cytosol]. dAMP transport via diffusion (extracellular to periplasm), no gene assigned.
- 2 H+ [extracellular] + Mg [extracellular] ⇌ 2 H+ [cytosol] + Mg [cytosol]. magnesium (Mg+2) transport in/out via proton antiport (periplasm), no gene assigned.
- L-ala-L-his [extracellular] ⇌ L-ala-L-his [cytosol]. Dipeptide transport (ala-his), no gene assigned.
- Celloheptaose [extracellular] + H+ [extracellular] ⇌ Celloheptaose [cytosol] + H+ [cytosol]. Trans-Rxnavi-26524.Ce.Brachyexp.Cpd0-1133_Cpd0-1133, no gene assigned.
- 2 Cl- [extracellular] + H+ [extracellular] ⇌ H+ [cytosol] + 2 Cl- [cytosol]. Chloride/Proton Antiport, no gene assigned.
- K+ [extracellular] ⇌ K+ [cytosol]. Potassium uptake (EC 1.A.1.-.-), no gene assigned.
- Selenate [extracellular] + H2O [extracellular] + ATP [cytosol] ⇌ ADP [cytosol] + Phosphate [cytosol] + H+ [cytosol] + Selenate [cytosol]. TRANS-RXN0-478.cp, no gene assigned.
- Ala-Ala [extracellular] ⇌ Ala-Ala [cytosol]. D-alanyl-D-alanine (DalaDala) transport via diffusion (extracellular to periplasm), no gene assigned.
- TPP [extracellular] ⇌ TPP [cytosol]. Mitochondrial thiamine pyrophosphate carrier 1, no gene assigned.
- Malonyl-CoA [extracellular] ⇌ Malonyl-CoA [cytosol]. -, no gene assigned.
- fructoselysine [extracellular] + H+ [extracellular] ⇌ fructoselysine [cytosol] + H+ [cytosol]. Fructoselysine transport via proton symport (periplasm), no gene assigned.
- 2 NADPH [cytosol] + O2 [cytosol] + 14 H+ [cytosol] → 2 H2O [extracellular] + 2 NADP [cytosol] + 12 H+ [extracellular]. Light_rxn_1, no gene assigned.
- Sulfite [extracellular] + H+ [extracellular] ⇌ H+ [cytosol] + Sulfite [cytosol]. sulfate transport exchange via proton symport, no gene assigned.
- Catechol [extracellular] ⇌ Catechol [cytosol]. catechol transport via diffusion ( periplasm), no gene assigned.
- Glycerophosphoglycerol [extracellular] ⇌ Glycerophosphoglycerol [cytosol]. glycerophoglycerol transport via diffusion (extracellular to periplasm), no gene assigned.
- Supraene [extracellular] ⇌ Supraene [cytosol]. squalene endoplamic reticular transport, no gene assigned.
- Selenocysteine [extracellular] ⇌ Selenocysteine [cytosol]. TRANS-RXN0-480.cp, no gene assigned.
- 3 methymenaquinol 7 [extracellular] + Sulfite [extracellular] ⇌ 3 methylmenaquinone 7 [cytosol] + 3 H2O [cytosol] + H2S [cytosol]. Sulfite Reductase (methylmenaquinone), no gene assigned.
- 2 Co3+ [extracellular] + methymenaquinol 7 [extracellular] ⇌ 2 H+ [cytosol] + 2 Co2+ [cytosol] + methylmenaquinone 7 [cytosol]. Co(III) Reductase: S. oneidensis, no gene assigned.
- H+ [extracellular] + Citrate [extracellular] + Co2+ [extracellular] ⇌ H+ [cytosol] + Citrate [cytosol] + Co2+ [cytosol]. citrate transport in via Co complex, no gene assigned.
- Oxaloacetate [extracellular] + Citrate [extracellular] ⇌ Oxaloacetate [cytosol] + Citrate [cytosol]. Dicarboxylate/tricarboxylate carrier (oaa:cit), no gene assigned.
- Oxaloacetate [extracellular] + L-Malate [extracellular] ⇌ Oxaloacetate [cytosol] + L-Malate [cytosol]. malate/oxaloacetate shuttle, no gene assigned.
- 2 fe3 [extracellular] + methymenaquinol 7 [extracellular] ⇌ 2 Fe2+ [cytosol] + 2 H+ [cytosol] + methylmenaquinone 7 [cytosol]. Fe (III) Reductase (methylmenaquinone 7: 2H per 2 e-), no gene assigned.
- Tetrathionate [extracellular] + methymenaquinol 7 [extracellular] ⇌ 2 H2S2O3 [cytosol] + methylmenaquinone 7 [cytosol]. Tetrathionate Reductase, no gene assigned.
- Sphinganine 1-phosphate [extracellular] ⇌ Sphinganine 1-phosphate [cytosol]. sphinganine 1-phosphate endoplasmic reticular transport, no gene assigned.
- Farnesyldiphosphate [extracellular] ⇌ Farnesyldiphosphate [cytosol]. farnesyl diphosphate transport (mitochondrial), no gene assigned.
- FADH2 [extracellular] ⇌ FADH2 [cytosol]. Intracellular_FADH2_transport, no gene assigned.
- 3-Methyl-2-oxobutanoate [extracellular] ⇌ 3-Methyl-2-oxobutanoate [cytosol]. rxn11316, no gene assigned.
- Acetyl-ACP [extracellular] ⇌ Acetyl-ACP [cytosol]. Acyl-[acyl-carrier-protein] transporter, mitochondrial, no gene assigned.
- hexadecanoyl-acp [extracellular] ⇌ hexadecanoyl-acp [cytosol]. Acyl-[acyl-carrier-protein] transporter, mitochondrial, no gene assigned.
- 3MOP [extracellular] ⇌ 3MOP [cytosol]. 3-Methyl-2-oxopentanoate transport, diffusion, mitochondrial, no gene assigned.
- Farnesylfarnesylgeraniol [extracellular] ⇌ Farnesylfarnesylgeraniol [cytosol]. all-trans-Octaprenyl diphosphate, no gene assigned.
- L-alanine-D-glutamate-meso-2,6-diaminoheptanedioate-D-alanine [extracellular] ⇌ L-alanine-D-glutamate-meso-2,6-diaminoheptanedioate-D-alanine [cytosol]. LalaDgluMdapDala (pentapeptide) transport via diffusion (extracellular to periplasm), no gene assigned.
- 5-Methyltetrahydrofolate [extracellular] ⇌ 5-Methyltetrahydrofolate [cytosol]. 5-Methyltetrahydrofolate mitochondrial transport via diffusion, no gene assigned.
- Selenite [extracellular] + H2O [extracellular] + ATP [cytosol] ⇌ ADP [cytosol] + Phosphate [cytosol] + H+ [cytosol] + Selenite [cytosol]. TRANS-RXN0-479.cp, no gene assigned.
- Ca2+ [extracellular] ⇌ Ca2+ [cytosol]. calcium (Ca+2) transport via diffusion (extracellular to periplasm), no gene assigned.
- L-ala-L-leu [extracellular] ⇌ L-ala-L-leu [cytosol]. Dipeptide transport (ala-leu), no gene assigned.
- L-ala-L-gln [extracellular] ⇌ L-ala-L-gln [cytosol]. Dipeptide transport (ala-gln), no gene assigned.
- Mn2+ [extracellular] ⇌ Mn2+ [cytosol]. manganese transport in via permease (no H+), no gene assigned.
- Tetradecenoyl-CoA [extracellular] + H2O [extracellular] + ATP [cytosol] ⇌ ADP [cytosol] + Phosphate [cytosol] + H+ [cytosol] + Tetradecenoyl-CoA [cytosol]. fatty acid peroxisomal transport via ABC system, no gene assigned.
- UDP-N-acetylglucosamine [extracellular] ⇌ UDP-N-acetylglucosamine [cytosol]. UDP-N-acetyl-D-glucosamine transport via diffusion (extracellular to periplasm), no gene assigned.
- Dethiobiotin [extracellular] ⇌ Dethiobiotin [cytosol]. Transport of dethiobiotin, mitochondrial, no gene assigned.
- L-met-L-ala [extracellular] ⇌ L-met-L-ala [cytosol]. Dipeptide transport (met-ala), no gene assigned.
- L-Prolinylglycine [extracellular] ⇌ L-Prolinylglycine [cytosol]. L-Prolinylglycine transport via diffusion (extracellular to periplasm), no gene assigned.
- L-Arginine [extracellular] + L-Glutamine [extracellular] ⇌ L-Arginine [cytosol] + L-Glutamine [cytosol]. sodium independent glutamine/arginine exchange, no gene assigned.
- L-Glutamate [extracellular] + L-Aspartate [extracellular] ⇌ L-Glutamate [cytosol] + L-Aspartate [cytosol]. aspartate-glutamate peroxisomal shuttle, no gene assigned.
- L-Glutamate [extracellular] + L-Proline [extracellular] ⇌ L-Glutamate [cytosol] + L-Proline [cytosol]. -, no gene assigned.
- 2 H+ [extracellular] + 2 L-Histidine [extracellular] ⇌ 2 H+ [cytosol] + 2 L-Histidine [cytosol]. Cotransport of L-histidine and H+, no gene assigned.
- 2 L-Methionine [extracellular] + 2 H+ [extracellular] ⇌ 2 L-Methionine [cytosol] + 2 H+ [cytosol]. Cotransport of L-methionine and H+, no gene assigned.
- L-Threonine [extracellular] ⇌ L-Threonine [cytosol]. L-threonine transport via diffusion (extracellular to periplasm), no gene assigned.
- L-Tryptophan [extracellular] + H+ [extracellular] ⇌ L-Tryptophan [cytosol] + H+ [cytosol]. Trans-Rxnbwi-115637.Ce.Maizeexp.Trp_Trp (EC 2.A.3.1.-), no gene assigned.
- L-Valine [extracellular] + Na+ [extracellular] ⇌ L-Valine [cytosol] + Na+ [cytosol]. L-Valine Transport In Via Sodium Symport, no gene assigned.
- 2 Glycine [extracellular] + 2 H+ [extracellular] ⇌ 2 Glycine [cytosol] + 2 H+ [cytosol]. Cotransport of L-glycine and H+, no gene assigned.
- H+ [extracellular] + L-Isoleucine [extracellular] ⇌ H+ [cytosol] + L-Isoleucine [cytosol]. Trans-Rxnbwi-115637.Ce.Maizeexp.Ile_Ile, no gene assigned.
- L-Lysine [extracellular] + H+ [extracellular] ⇌ L-Lysine [cytosol] + H+ [cytosol]. L-Lysine Transport Out Via Proton Antiport Reversible, no gene assigned.
- Ubiquinone-8 [extracellular] + H2O [extracellular] + D-Glucose [extracellular] → Ubiquinol-8 [cytosol] + H+ [cytosol] + GLCN [cytosol]. Glucose dehydrogenase (ubiquinone-8 as acceptor) (periplasm), no gene assigned.
- N2 [extracellular] ⇌ N2 [cytosol]. Nitrogen exchange, diffusion, no gene assigned.
- 2 H+ [extracellular] + 2 L-Cysteine [extracellular] ⇌ 2 H+ [cytosol] + 2 L-Cysteine [cytosol]. Cotransport of L-cysteine and H+, no gene assigned.
- 2 L-Serine [extracellular] + 2 H+ [extracellular] ⇌ 2 L-Serine [cytosol] + 2 H+ [cytosol]. Cotransport of L-serine and H+, no gene assigned.
- 2 L-Phenylalanine [extracellular] + 2 H+ [extracellular] ⇌ 2 L-Phenylalanine [cytosol] + 2 H+ [cytosol]. Cotransport of L-phenylalanine and H+, no gene assigned.
- 2 L-Alanine [extracellular] + 2 H+ [extracellular] ⇌ 2 L-Alanine [cytosol] + 2 H+ [cytosol]. Cotransport of L-alanine and H+, no gene assigned.
- 10 NADH [cytosol] + 45 H+ [extracellular] + 10 Ubiquinone-8 [extracellular] ⇌ 10 NAD [cytosol] + 35 H+ [cytosol] + 10 Ubiquinol-8 [cytosol]. NADH dehydrogenase (ubiquinone-8 & 3.5 protons), no gene assigned.
- H2O [extracellular] + ATP [cytosol] + L-Tyrosine [extracellular] → ADP [cytosol] + Phosphate [cytosol] + H+ [cytosol] + L-Tyrosine [cytosol]. ATP phosphohydrolase (polar-amino-acid-importing) (EC 3.6.3.21), no gene assigned.
- H2O [extracellular] + ATP [cytosol] + L-Asparagine [extracellular] → ADP [cytosol] + Phosphate [cytosol] + H+ [cytosol] + L-Asparagine [cytosol]. L-asparagine transport via ABC system (periplasm) (EC 3.6.3.21), no gene assigned.
- 2 H+ [extracellular] + 2 L-Leucine [extracellular] ⇌ 2 H+ [cytosol] + 2 L-Leucine [cytosol]. Cotransport of L-leucine and H+, no gene assigned.